# Integrated stress response (ISR) signaling pathway - Xanthomonas sp. CFBP 8443
KEGG pathway xaf04156
Organism: Xanthomonas sp. CFBP 8443 (Prokaryotes > Bacteria > other Gammaproteobacteria > Xanthomonas)
Genes are placed on KEGG's reference pathway by orthology. The organism may not use every step.
Only part of this genome's gene assignments is listed here.
Class: Cellular Processes > Cell growth and death

[Genes]
- dnaK (NUG20_12385): molecular chaperone DnaK [K04043]
- groL (NUG20_02880): chaperonin GroEL [K04077; EC 5.6.1.7]
